SRR9220806.asm1 (Gibbons-Lab/2021_microbiome_course_data): Lysine metabolism
Organism: an organism or community that the file does not name
4 reactions and 3 genes.
The model file names no subsystems; reactions are grouped by the subsystem or pathway that their identifiers have in BiGG, VMH, KEGG or MetaCyc, so a group may be only a fragment of its pathway.

- L 2 Aminoadipate 6 semialdehyde + H2O + NAD+ → L 2 Aminoadipate + 2 H+ + NADH in the cytosol. L-aminoadipate-semialdehyde dehydrogenase (NADH) (EC 1.2.1.31), no gene assigned. Rhea 12308, 12309; KEGG R03102; MetaNetX MNXR95158.
- 2 Oxoadipate + L-Glutamate ⇌ L 2 Aminoadipate + 2-Oxoglutarate in the cytosol. 2 aminoadipate transaminase (EC 2.6.1.39), encoded by k141_18_180 or k141_7_46. Rhea 12601, 12602; KEGG R01939; MetaNetX MNXR95160.
- ATP + CoA + Glutarate → ADP + Glutaryl-CoA mitochondria + Phosphate in the cytosol. Glutaryl-CoA synthetase (EC 6.2.1.6), encoded by k141_18_151. Rhea 14169, 14170; KEGG R02402; MetaNetX MNXR100212.
- S-Glutaryldihydrolipoamide + CoA ⇌ Dihydrolipoamide + Glutaryl-CoA mitochondria in the cytosol. Glutaryl CoAdihydrolipoamide S succinyltransferase (EC 2.3.1.61), no gene assigned. MetaNetX MNXR100213.

Genes: k141_18_180, k141_7_46, k141_18_151